Lactobacillus crispatus strain VMC1 (Tjmoutinho/Lactobacillus): Chloroalkane and chloroalkene degradation
Organism: Lactobacillus crispatus
3 reactions and 4 genes.
The model file names no subsystems; reactions are grouped by the subsystem or pathway that their identifiers have in BiGG, VMH, KEGG or MetaCyc, so a group may be only a fragment of its pathway.

reaction | equation | compartment | EC | gene rule | PMID
trans-3-Chloro-2-propene-1-ol:NAD+ oxidoreductase | NAD + trans-3-Chloro-2-propene-1-ol <=> NADH + H+ + 3-Chloroallyl aldehyde | cytosol | 1.1.1.1 | 47770__SBML_DOTSBML_DOT__peg.2028 or 47770__SBML_DOTSBML_DOT__peg.2029 or 47770__SBML_DOTSBML_DOT__peg.825 | -
cis-3-Chloro-2-propene-1-ol:NAD+ oxidoreductase | NAD + cis-3-Chloro-2-propene-1-ol <=> NADH + H+ + cis-3-Chloroallyl aldehyde | cytosol | 1.1.1.1 | 47770__SBML_DOTSBML_DOT__peg.2028 or 47770__SBML_DOTSBML_DOT__peg.2029 or 47770__SBML_DOTSBML_DOT__peg.825 | -
dichloromethane chloride-lyase (adding H2O; chloride-hydrolysing; formaldehyde-forming) | H2O + Dichloromethane <=> Formaldehyde + 2 H+ + 2 Cl- | cytosol | 4.5.1.3 | 47770__SBML_DOTSBML_DOT__peg.558 | -